E. coli iJR904 (bioasp/meneco-pp): Transport, Outer Membrane Porin
Organism: an organism or community that the file does not name
173 reactions.
The model file names no subsystems; reactions are grouped by the subsystem or pathway that their identifiers have in BiGG, VMH, KEGG or MetaCyc, so a group may be only a fragment of its pathway.

1. (S)-Propane-1,2-diol transport via diffusion (extracellular to periplasm) (12PPDStex)
   (S)-Propane-1,2-diol [extraorganism] <-> (S)-Propane-1,2-diol [periplasm]

2. 23cUMP transport via diffusion (extracellular to periplasm) (23CUMPtex)
   2',3'-Cyclic UMP [extraorganism] <-> 2',3'-Cyclic UMP [periplasm]

3. 2,3-diaminopropionate transport via diffusion (23DAPPAtex)
   2,3-diaminopropionate [extraorganism] <-> 2,3-diaminopropionate [periplasm]

4. Meso-2,6-Diaminoheptanedioate transport via diffusion (extracellular to periplasm) (26DAHtex)
   Meso-2,6-Diaminoheptanedioate [extraorganism] <-> Meso-2,6-Diaminoheptanedioate [periplasm]

5. Dihydroxyphenylacetaldehyde transport via diffusion (extracellular to periplasm) (34dhpactex)
   3,4-Dihydroxyphenylacetaldehyde [extraorganism] <-> 3,4-Dihydroxyphenylacetaldehyde [periplasm]

6. 3CMP transport via diffusion (extracellular to periplasm) (3CMPtex)
   3 CMP C9H12N3O8P [extraorganism] <-> 3 CMP C9H12N3O8P [periplasm]

7. LalaDgluMdap (tripeptide) transport via diffusion (extracellular to periplasm) (3PEPTtex)
   L-alanine-D-glutamate-meso-2,6-diaminoheptanedioate [extraorganism] <-> L-alanine-D-glutamate-meso-2,6-diaminoheptanedioate [periplasm]

8. 3UMP transport via diffusion (extracellular to periplasm) (3UMPtex)
   3 UMP C9H11N2O9P [extraorganism] <-> 3 UMP C9H11N2O9P [periplasm]

9. LalaDgluMdapDala (pentapeptide) transport via diffusion (extracellular to periplasm) (4PEPTtex)
   L-alanine-D-glutamate-meso-2,6-diaminoheptanedioate-D-alanine [extraorganism] <-> L-alanine-D-glutamate-meso-2,6-diaminoheptanedioate-D-alanine [periplasm]

10. 5-Methylthio-D-ribose transport via proton diffusion (extracellular to periplasm) (5MTRtex)
   5-Methylthio-D-ribose [extraorganism] <-> 5-Methylthio-D-ribose [periplasm]

11. 4-aminobutyrate transport via diffusion (extracellular to periplasm) (ABUTtex)
   4-Aminobutanoate [extraorganism] <-> 4-Aminobutanoate [periplasm]

12. Acetoacetate transport via diffusion (extracellular to periplasm) (ACACtex)
   Acetoacetate [extraorganism] <-> Acetoacetate [periplasm]

13. Acetaldehyde transport via diffusion (extracellular to periplasm) (ACALDtex)
   Acetaldehyde [extraorganism] <-> Acetaldehyde [periplasm]

14. N-acetyl-D-galactosamine transport via diffusion (extracellular to periplasm) (ACGALtex)
   N-Acetyl-D-galactosamine [extraorganism] <-> N-Acetyl-D-galactosamine [periplasm]

15. N-acetyl-D-glucosamine 1-phosphate transport via diffusion (extracellular to periplasm) (ACGAM1Ptex)
   N-Acetyl-D-glucosamine 1-phosphate [extraorganism] <-> N-Acetyl-D-glucosamine 1-phosphate [periplasm]

16. N-acetyl-D-mannosamine transport via diffusion (extracellular to periplasm) (ACMANAtex)
   N-Acetyl-D-mannosamine [extraorganism] <-> N-Acetyl-D-mannosamine [periplasm]

17. O-Acetyl-L-serine transport via diffusion (extracellular to periplasm) (ACSERtex)
   O-Acetyl-L-serine [extraorganism] <-> O-Acetyl-L-serine [periplasm]

18. Acetate transport via diffusion (extracellular to periplasm) (ACtex)
   Acetate [extraorganism] <-> Acetate [periplasm]

19. Adenine transport via diffusion (extracellular to periplasm) (ADEtex)
   Adenine [extraorganism] <-> Adenine [periplasm]

20. Agmatine transport via diffusion (extracellular to periplasm) (AGMtex)
   Agmatine [extraorganism] <-> Agmatine [periplasm]

21. Alpha-ketoglutarate transport via diffusion (extracellular to periplasm) (AKGtex)
   2-Oxoglutarate [extraorganism] <-> 2-Oxoglutarate [periplasm]

22. D-alanyl-D-alanine (DalaDala) transport via diffusion (extracellular to periplasm) (ALAALAtex)
   D-Alanyl-D-alanine [extraorganism] <-> D-Alanyl-D-alanine [periplasm]

23. Allantoin transport via diffusion (extracellular to periplasm) (ALLTNtex)
   Allantoin [extraorganism] <-> Allantoin [periplasm]

24. Allose transport via diffusion (extracellular to periplasm) (ALLtex)
   all-D [extraorganism] <-> all-D [periplasm]

25. AMP transport via diffusion (extracellular to periplasm) (AMPtex)
   AMP C10H12N5O7P [extraorganism] <-> AMP C10H12N5O7P [periplasm]

26. GlcNAc-anhMurNAc transport via diffusion (extracellular to periplasm) (ANHGMtex)
   N-Acetyl-D-glucosamine(anhydrous)N-Acetylmuramic acid [extraorganism] <-> N-Acetyl-D-glucosamine(anhydrous)N-Acetylmuramic acid [periplasm]

27. Arbutin transport via diffusion (extracellular to periplasm) (ARBTtex)
   Arbutin C12H16O7 [extraorganism] -> Arbutin C12H16O7 [periplasm]

28. L-arabinose transport via diffusion (extracellular to periplasm) (ARBtex)
   arab-L [extraorganism] <-> arab-L [periplasm]

29. L-arginine transport via diffusion (extracellular to periplasm) (ARGtex)
   arg-L [extraorganism] <-> arg-L [periplasm]

30. L-asparagine transport via diffusion (extracellular to periplasm) (ASNtex)
   asn-L [extraorganism] <-> asn-L [periplasm]

31. L-aspartate transport via diffusion (extracellular to periplasm) (ASPtex)
   asp-L [extraorganism] <-> asp-L [periplasm]

32. Biotin transport via diffusion (extracellular to periplasm) (BTNtex)
   Biotin [extraorganism] <-> Biotin [periplasm]

33. Butanesulfonate transport via diffusion (extracellular to periplasm) (BUTSO3tex)
   Butanesulfonate [extraorganism] <-> Butanesulfonate [periplasm]

34. L-Cysteinylglycine transport via diffusion (extracellular to periplasm) (CGLYtex)
   Cys Gly C5H10N2O3S [extraorganism] <-> Cys Gly C5H10N2O3S [periplasm]

35. Chitobiose transport via diffusion (extracellular to periplasm) (CHTBStex)
   N,N'-diacetylchitobiose [extraorganism] <-> N,N'-diacetylchitobiose [periplasm]

36. Citrate transport via diffusion (extracellular to periplasm) (CITtex)
   Citrate [extraorganism] <-> Citrate [periplasm]

37. Chloramphenicol transport via diffusion (extracellular to periplasm) (CMtex)
   Chloramphenicol [extraorganism] <-> Chloramphenicol [periplasm]

38. Cobalt (Co+2) transport via diffusion (extracellular to periplasm) (COBALT2tex)
   Co2+ [extraorganism] <-> Co2+ [periplasm]

39. D-carnitine transport via diffusion (extracellular to periplasm) (CRNDtex)
   crn-D [extraorganism] <-> crn-D [periplasm]

40. L-carnitine transport via diffusion (extracellular to periplasm) (CRNtex)
   L-Carnitine [extraorganism] <-> L-Carnitine [periplasm]

41. D-cysteine transport via diffusion (extracellular to periplasm) (CYSDtex)
   cys-D [extraorganism] <-> cys-D [periplasm]

42. Cytidine transport via diffusion (extracellular to periplasm) (CYTDtex)
   Cytidine [extraorganism] <-> Cytidine [periplasm]

43. D-Alanine transport via diffusion (extracellular to periplasm) (DALAtex)
   ala-D [extraorganism] <-> ala-D [periplasm]

44. 1,5-Diaminopentane transport via diffusion (extracellular to periplasm) (DAPtex)
   1,5-Diaminopentane [extraorganism] <-> 1,5-Diaminopentane [periplasm]

45. Decanoate transport via diffusion (extracellular to periplasm) (DCAtex)
   Decanoate (n-C10:0) [extraorganism] <-> Decanoate (n-C10:0) [periplasm]

46. DCMP transport via diffusion (extracellular to periplasm) (DCMPtex)
   DCMP C9H12N3O7P [extraorganism] <-> DCMP C9H12N3O7P [periplasm]

47. 2-dehydro-3-deoxy-D-gluconate transport via diffusion (extracellular to periplasm) (DDGLCNtex)
   2-Dehydro-3-deoxy-D-gluconate [extraorganism] <-> 2-Dehydro-3-deoxy-D-gluconate [periplasm]

48. Deoxyguanosine transport via diffusion (extracellular to periplasm) (DGSNtex)
   Deoxyguanosine [extraorganism] <-> Deoxyguanosine [periplasm]

49. Dihydroxyacetone transport via diffusion (extracellular to periplasm) (DHAtex)
   Dihydroxyacetone [extraorganism] <-> Dihydroxyacetone [periplasm]

50. DIMP transport via diffusion (extracellular to periplasm) (DIMPtex)
   DIMP C10H12N4O7P [extraorganism] <-> DIMP C10H12N4O7P [periplasm]

51. Deoxyinosine transport via diffusion (extracellular to periplasm) (DINStex)
   Deoxyinosine [extraorganism] <-> Deoxyinosine [periplasm]

52. Dopamine transport via diffusion (extracellular to periplasm) (DOPAtex)
   Dopamine [extraorganism] <-> Dopamine [periplasm]

53. Doxorubicin transport via diffusion (extracellular to periplasm) (DOXRBCNtex)
   Doxorubicin [extraorganism] <-> Doxorubicin [periplasm]

54. D-serine transport via diffusion (extracellular to periplasm) (DSERtex)
   ser-D [extraorganism] <-> ser-D [periplasm]

55. DUMP transport via diffusion (extracellular to periplasm) (DUMPtex)
   DUMP C9H11N2O8P [extraorganism] <-> DUMP C9H11N2O8P [periplasm]

56. Ethanesulfonate transport via diffusion (extracellular to periplasm) (ETHSO3tex)
   Ethanesulfonate [extraorganism] <-> Ethanesulfonate [periplasm]

57. Ethanol transport via diffusion (extracellular to periplasm) (ETOHtex)
   Ethanol [extraorganism] <-> Ethanol [periplasm]

58. Fructose 6-phosphate transport via diffusion (extracellular to periplasm) (F6Ptex)
   D-Fructose 6-phosphate [extraorganism] <-> D-Fructose 6-phosphate [periplasm]

59. Formaldehyde transport via diffusion (extracellular to periplasm) (FALDtex)
   Formaldehyde [extraorganism] <-> Formaldehyde [periplasm]

60. Iron (II) transport via diffusion (extracellular to periplasm) (FE2tex)
   Fe2+ [extraorganism] <-> Fe2+ [periplasm]

61. Iron (III) transport via diffusion (extracellular to periplasm) (FE3tex)
   Iron (Fe3+) [extraorganism] <-> Iron (Fe3+) [periplasm]

62. Formate transport via diffusion (extracellular to periplasm) (FORtex)
   Formate [extraorganism] <-> Formate [periplasm]

63. Fructoselysine transporter via diffusion (extracellular) (FRULYStex)
   Fructoselysine [extraorganism] <-> Fructoselysine [periplasm]

64. D-fructuronate transport via diffusion (extracellular) (FRUURtex)
   D-Fructuronate [extraorganism] <-> D-Fructuronate [periplasm]

65. D-fructose transport via diffusion (extracellular to periplasm) (FRUtex)
   D-Fructose [extraorganism] <-> D-Fructose [periplasm]

66. Fusidic acid transport via diffusion (extracellular to periplasm) (FUSAtex)
   Fusidic acid [extraorganism] <-> Fusidic acid [periplasm]

67. D-glucose 1-phosphate transport via diffusion (G1Ptex)
   D-Glucose 1-phosphate [extraorganism] <-> D-Glucose 1-phosphate [periplasm]

68. Glycero-3-phosphocholine transport via diffusion (extracellular to periplasm) (G3PCtex)
   Sn-Glycero-3-phosphocholine [extraorganism] <-> Sn-Glycero-3-phosphocholine [periplasm]

69. Glycero-3-phosphoethanolamine transport via diffusion (extracellular to periplasm) (G3PEtex)
   Sn-Glycero-3-phosphoethanolamine [extraorganism] <-> Sn-Glycero-3-phosphoethanolamine [periplasm]

70. Glycerophoglycerol transport via diffusion (extracellular to periplasm) (G3PGtex)
   Glycerophosphoglycerol [extraorganism] <-> Glycerophosphoglycerol [periplasm]

71. Glycero-3-phospho-1-inositol transport via diffusion (extracellular to periplasm) (G3PItex)
   Sn-Glycero-3-phospho-1-inositol [extraorganism] <-> Sn-Glycero-3-phospho-1-inositol [periplasm]

72. Glycerophosphserine transport via diffusion (extracellular to periplasm) (G3PStex)
   Glycerophosphoserine [extraorganism] <-> Glycerophosphoserine [periplasm]

73. Beta D-galactose transport via diffusion (extracellular to periplasm) (GALBDtex)
   gal-bD [extraorganism] <-> gal-bD [periplasm]

74. L-galactonate transport via diffusion (extracellular to periplasm) (GALCTNLtex)
   galctn-L [extraorganism] <-> galctn-L [periplasm]

75. D-galactonate transport via diffusion (extracellular to periplasm) (GALCTNtex)
   galctn-D [extraorganism] <-> galctn-D [periplasm]

76. D-galactarte transport via diffusion (extracellular to periplasm) (GALCTtex)
   galct-D [extraorganism] <-> galct-D [periplasm]

77. Galactitol transport via diffusion (extracellular to periplasm) (GALTtex)
   Galactitol [extraorganism] <-> Galactitol [periplasm]

78. D-galacturonate transport via diffusion (extracellular to periplasm) (GALURtex)
   D-Galacturonate [extraorganism] <-> D-Galacturonate [periplasm]

79. D-galactose transport via diffusion (extracellular to periplasm) (GALtex)
   D-Galactose [extraorganism] <-> D-Galactose [periplasm]

80. D-glucosamine transport via diffusion (extracellular to periplasm) (GAMtex)
   D-Glucosamine [extraorganism] <-> D-Glucosamine [periplasm]

81. GDP transport via diffusion (extracellular to periplasm) (GDPtex)
   GDP C10H12N5O11P2 [extraorganism] <-> GDP C10H12N5O11P2 [periplasm]

82. D-gluconate transport via diffusion (extracellular to periplasm) (GLCNtex)
   D-Gluconate [extraorganism] <-> D-Gluconate [periplasm]

83. D-glucuronat transport via diffusion (extracellular to periplasm) (GLCURtex)
   D-Glucuronate [extraorganism] <-> D-Glucuronate [periplasm]

84. Glucose transport via diffusion (extracellular to periplasm) (GLCtex)
   glc-D [extraorganism] <-> glc-D [periplasm]

85. L-glutamate transport via diffusion (extracellular to periplasm) (GLUtex)
   glu-L [extraorganism] <-> glu-L [periplasm]

86. Glyceraldehyde transport via diffusion (extracellular to periplasm) (GLYALDtex)
   D-Glyceraldehyde [extraorganism] <-> D-Glyceraldehyde [periplasm]

87. Glycerol-2-phosphate transport via diffusion (extracellular to periplasm) (GLYC2Ptex)
   Glycerol 2-phosphate [extraorganism] <-> Glycerol 2-phosphate [periplasm]

88. D-glycerate transport via diffusion (extracellular to periplasm) (GLYCAtex)
   (R)-Glycerate [extraorganism] <-> (R)-Glycerate [periplasm]

89. Glycolate transport via diffusion (extracellular to periplasm) (GLYCLTtex)
   Glycolate C2H3O3 [extraorganism] <-> Glycolate C2H3O3 [periplasm]

90. Glycerol transport via diffusion (extracellular to periplasm) (GLYCtex)
   Glycerol [extraorganism] <-> Glycerol [periplasm]

91. Glycine transport via diffusion (extracellular to periplasm) (GLYtex)
   Glycine [extraorganism] <-> Glycine [periplasm]

92. GMP transport via diffusion (extracellular to periplasm) (GMPtex)
   GMP C10H12N5O8P [extraorganism] <-> GMP C10H12N5O8P [periplasm]

93. Guanosine transport via diffusion (extracellular to periplasm) (GSNtex)
   Guanosine [extraorganism] <-> Guanosine [periplasm]

94. Glutathione (ox) transport via diffusion (extracellular to periplasm) (GTHOXtex)
   Oxidized glutathione [extraorganism] <-> Oxidized glutathione [periplasm]

95. Glutathione transport via diffusion (extracellular to periplasm) (GTHRDtex)
   Reduced glutathione [extraorganism] <-> Reduced glutathione [periplasm]

96. GTP transport via diffusion (extracellular to periplasm) (GTPtex)
   GTP C10H12N5O14P3 [extraorganism] <-> GTP C10H12N5O14P3 [periplasm]

97. Hydrogen peroxide transport via diffusion (external) (H2O2tex)
   Hydrogen peroxide [extraorganism] <-> Hydrogen peroxide [periplasm]

98. H2O transport via diffusion (extracellular to periplasm) (H2Otex)
   H2O [extraorganism] <-> H2O [periplasm]

99. H2s transport via diffusion (extracellular to periplasm) (H2Stex)
   Hydrogen sulfide [extraorganism] <-> Hydrogen sulfide [periplasm]

100. 3-hydroxycinnamic acid transport via diffusion (extracellular to periplasm) (HCINNMtex)
   3-hydroxycinnamic acid [extraorganism] <-> 3-hydroxycinnamic acid [periplasm]

101. L-histidine transport via diffusion (extracellular to periplasm) (HIStex)
   his-L [extraorganism] <-> his-L [periplasm]

102. L-homoserine transport via diffusion (extracellular to periplasm) (HOMtex)
   hom-L [extraorganism] <-> hom-L [periplasm]

103. 3-(3-hydroxyphenyl)propionate transport via diffusion (extracellular to periplasm) (HPPPNtex)
   3-(3-hydroxy-phenyl)propionate [extraorganism] <-> 3-(3-hydroxy-phenyl)propionate [periplasm]

104. Hypoxanthine transport via diffusion (extracellular to periplasm) (HYXNtex)
   Hypoxanthine [extraorganism] <-> Hypoxanthine [periplasm]

105. L-idonate transport via diffusion (extracellular to periplasm) (IDONtex)
   idon-L [extraorganism] <-> idon-L [periplasm]

106. IMP transport via diffusion (extracellular to periplasm) (IMPtex)
   IMP C10H11N4O8P [extraorganism] <-> IMP C10H11N4O8P [periplasm]

107. Indole transport via diffusion (extracellular to periplasm) (INDOLEtex)
   Indole [extraorganism] <-> Indole [periplasm]

108. Potassium transport via diffusion (extracellular to periplasm) (Ktex)
   Potassium [extraorganism] <-> Potassium [periplasm]

109. L-alanyl-D-glutamate transport via diffusion (extracellular to periplasm) (LALADGLUtex)
   L-alanine-D-glutamate [extraorganism] <-> L-alanine-D-glutamate [periplasm]

110. L-alanyl-L-glutamate transport via diffusion (extracellular to periplasm) (LALALGLUtex)
   L-alanine-L-glutamate [extraorganism] <-> L-alanine-L-glutamate [periplasm]

111. L-leucine transport via diffusion (extracellular to periplasm) (LEUtex)
   leu-L [extraorganism] <-> leu-L [periplasm]

112. Lipoate transport via diffusion (extracellular to periplasm) (LIPOtex)
   Lipoate [extraorganism] <-> Lipoate [periplasm]

113. L-lysine transport via diffusion (extracellular to periplasm) (LYStex)
   lys-L [extraorganism] <-> lys-L [periplasm]

114. L-Lyxose transport via diffusion (extracellular to periplasm) (LYXtex)
   lyx-L [extraorganism] <-> lyx-L [periplasm]

115. Malate transport via diffusion (extracellular to periplasm) (MALtex)
   mal-L [extraorganism] <-> mal-L [periplasm]

116. Mannose 6-phosphate transport via diffusion (extracellular to periplasm) (MAN6Ptex)
   D-Mannose 6-phosphate [extraorganism] <-> D-Mannose 6-phosphate [periplasm]

117. 2-O-alpha-mannosyl-D-glycerate transport via diffusion (extracellular to periplasm) (MANGLYCtex)
   2(alpha-D-Mannosyl)-D-glycerate [extraorganism] <-> 2(alpha-D-Mannosyl)-D-glycerate [periplasm]

118. D-mannose transport via diffusion (extracellular to periplasm) (MANtex)
   D-Mannose [extraorganism] <-> D-Mannose [periplasm]

119. Methanol transport via diffusion (extracellular to periplasm) (MEOHtex)
   Methanol [extraorganism] <-> Methanol [periplasm]

120. D-methionine transport via diffusion (extracellular to periplasm) (METDtex)
   met-D [extraorganism] <-> met-D [periplasm]

121. L-methionine R-oxide diffusion (extracellular) (METSOX2tex)
   metsox-R-L [extraorganism] <-> metsox-R-L [periplasm]

122. L-methionine transport via diffusion (extracellular to periplasm) (METtex)
   met-L [extraorganism] <-> met-L [periplasm]

123. Magnesium (Mg+2) transport via diffusion (extracellular to periplasm) (MG2tex)
   Magnesium [extraorganism] <-> Magnesium [periplasm]

124. Minocycline transport via diffusion (extracellular to periplasm) (MINCYCtex)
   Minocycline [extraorganism] <-> Minocycline [periplasm]

125. Mannitol transport via diffusion (extracellular to periplasm) (MNLtex)
   D-Mannitol [extraorganism] <-> D-Mannitol [periplasm]

126. Manganese (Mn+2) transport via diffusion (extracellular to periplasm) (MNtex)
   Manganese [extraorganism] <-> Manganese [periplasm]

127. Molybdate transport via diffusion (extracellular to periplasm) (MOBDtex)
   Molybdate [extraorganism] <-> Molybdate [periplasm]

128. Nickel transport via diffusion (extracellular to periplasm) (NI2tex)
   Nickel [extraorganism] <-> Nickel [periplasm]

129. NMN transport via diffusion (extracellular to periplasm) (NMNtex)
   NMN C11H14N2O8P [extraorganism] <-> NMN C11H14N2O8P [periplasm]

130. Nitric oxide transport via diffusion (extracellular to periplasm) (NOtex)
   Nitric oxide [extraorganism] <-> Nitric oxide [periplasm]

131. Superoxide anion transport via diffusion (extracellular to periplasm) (O2Stex)
   Superoxide anion [extraorganism] <-> Superoxide anion [periplasm]

132. Oxygen transport via diffusion (extracellular to periplasm) (O2tex)
   O2 [extraorganism] <-> O2 [periplasm]

133. Octanoate transport via diffusion (extracellular to periplasm) (OCTAtex)
   Octanoate (n-C8:0) [extraorganism] <-> Octanoate (n-C8:0) [periplasm]

134. Ornithine transport via diffusion (extracellular to periplasm) (ORNtex)
   Ornithine [extraorganism] <-> Ornithine [periplasm]

135. Phenethylacetaldehyde transport via diffusion (extracellular to periplasm) (PACALDtex)
   Phenylacetaldehyde [extraorganism] <-> Phenylacetaldehyde [periplasm]

136. Phenethylamine transport via diffusion (extracellular to periplasm) (PEAMNtex)
   Phenethylamine [extraorganism] <-> Phenethylamine [periplasm]

137. Pantothenate transport via diffusion (extracellular to periplasm) (PNTOtex)
   (R)-Pantothenate [extraorganism] <-> (R)-Pantothenate [periplasm]

138. Propanal transport via diffusion (extracellular to periplasm) (PPALtex)
   Propanal [extraorganism] <-> Propanal [periplasm]

139. L-proline transport via diffusion (extracellular to periplasm) (PROtex)
   pro-L [extraorganism] <-> pro-L [periplasm]

140. Psicoselysine transporter via diffusion (extracellular) (PSCLYStex)
   Psicoselysine [extraorganism] <-> Psicoselysine [periplasm]

141. Phospho-L-serine transport via diffusion (extracellular to periplasm) (PSERtex)
   pser-L [extraorganism] <-> pser-L [periplasm]

142. Putrescine transport via diffusion (extracellular to periplasm) (PTRCtex)
   Putrescine [extraorganism] <-> Putrescine [periplasm]

143. Pyridoxamine transport via diffusion (extracellular) (PYDAMtex)
   Pyridoxamine [extraorganism] <-> Pyridoxamine [periplasm]

144. Pyridoxine transport via diffusion (extracellular) (PYDXNtex)
   Pyridoxine [extraorganism] <-> Pyridoxine [periplasm]

145. Pyruvate transport via diffusion (extracellular to periplasm) (PYRtex)
   Pyruvate [extraorganism] <-> Pyruvate [periplasm]

146. Ribose transport via diffusion (extracellular to periplasm) (RIBtex)
   rib-D [extraorganism] <-> rib-D [periplasm]

147. L-rhamnose transport via diffusion (extracellular to periplasm) (RMNtex)
   L-Rhamnose [extraorganism] <-> L-Rhamnose [periplasm]

148. Selenate transport via diffusion (extracellular to periplasm) (SELtex)
   Selenate [extraorganism] <-> Selenate [periplasm]

149. L-serine transport via diffusion (extracellular to periplasm) (SERtex)
   ser-L [extraorganism] <-> ser-L [periplasm]

150. Shikimate transport via diffusion (extracellular to periplasm) (SKMtex)
   Shikimate [extraorganism] <-> Shikimate [periplasm]

151. Sulfate transport via diffusion (extracellular to periplasm) (SO4tex)
   Sulfate [extraorganism] <-> Sulfate [periplasm]

152. Spermidine transport via diffusion (extracellular to periplasm) (SPMDtex)
   Spermidine [extraorganism] <-> Spermidine [periplasm]

153. Succinate transport via diffusion (extracellular to periplasm) (SUCCtex)
   Succinate [extraorganism] <-> Succinate [periplasm]

154. Sucrose transport transport via diffusion (extracellular to periplasm) (SUCRtex)
   Sucrose C12H22O11 [extraorganism] <-> Sucrose C12H22O11 [periplasm]

155. Sulfoaceate transport via diffusion (extracellular to periplasm) (SULFACtex)
   Sulfoacetate [extraorganism] <-> Sulfoacetate [periplasm]

156. D-tartrate transport via diffusion (extracellular to periplasm) (TARTRDtex)
   tartr-D [extraorganism] <-> tartr-D [periplasm]

157. Thymidine transport via diffusion (extracellular to periplasm) (THMDtex)
   Thymidine C10H14N2O5 [extraorganism] <-> Thymidine C10H14N2O5 [periplasm]

158. Thiamine transport via diffusion (extracellular to periplasm) (THMtex)
   Thiamin [extraorganism] <-> Thiamin [periplasm]

159. L-threonine transport via diffusion (extracellular to periplasm) (THRtex)
   thr-L [extraorganism] <-> thr-L [periplasm]

160. Trimethylamine N-oxide transport via diffusion (extracellular to periplasm) (TMAOtex)
   Trimethylamine N-oxide [extraorganism] <-> Trimethylamine N-oxide [periplasm]

161. L-tryptophan transport via diffusion (extracellular to periplasm) (TRPtex)
   trp-L [extraorganism] <-> trp-L [periplasm]

162. Tungstate transport via diffusion (extracellular to periplasm) (TUNGStex)
   Tungstate [extraorganism] <-> Tungstate [periplasm]

163. Tyramine transport via diffusion (extracellular to periplasm) (TYMtex)
   Tyramine [extraorganism] <-> Tyramine [periplasm]

164. UDP-N-acetyl-D-glucosamine transport via diffusion (extracellular to periplasm) (UACGAMtex)
   UDP-N-acetyl-D-glucosamine [extraorganism] <-> UDP-N-acetyl-D-glucosamine [periplasm]

165. UDP-N-acetyl-D-galactosamine transport via diffusion (extracellular to periplasm) (UDPACGALtex)
   UDP-N-acetyl-D-galactosamine [extraorganism] <-> UDP-N-acetyl-D-galactosamine [periplasm]

166. UDP-D-glucuronate transport via diffusion (extracellular to periplasm) (UDPGLCURtex)
   UDP-D-glucuronate [extraorganism] <-> UDP-D-glucuronate [periplasm]

167. UDPglucose transport via diffusion (extracellular to periplasm) (UDPGtex)
   UDPglucose [extraorganism] <-> UDPglucose [periplasm]

168. UMP transport via diffusion (extracellular to periplasm) (UMPtex)
   UMP C9H11N2O9P [extraorganism] <-> UMP C9H11N2O9P [periplasm]

169. Uracil transport via diffusion (extracellular to periplasm) (URAtex)
   Uracil [extraorganism] <-> Uracil [periplasm]

170. Urea transport via diffusion (extracellular to periplasm) (UREAtex)
   Urea CH4N2O [extraorganism] <-> Urea CH4N2O [periplasm]

171. L-valine transport via diffusion (extracellular to periplasm) (VALtex)
   val-L [extraorganism] <-> val-L [periplasm]

172. L-xylulose transport via diffusion (extracellular to periplasm) (XYLUtex)
   xylu-L [extraorganism] <-> xylu-L [periplasm]

173. Zinc (Zn+2) transport via diffusion (extracellular to periplasm) (Zn2tex)
   Zinc [extraorganism] <-> Zinc [periplasm]